One subsystem of Path2Models BMID000000142140, a genome-scale metabolic model of Dactylococcopsis salina PCC 8305: 19 reactions and 18 genes.
The model assigns no subsystems; reactions are grouped by the KEGG pathway of their KEGG reaction, so a group may be only a fragment of its pathway. Arrows are two-way because the pipeline did not curate directions.

reaction | equation | compartment | EC | gene rule | PMID
D-fructose-1,6-bisphosphate D-glyceraldehyde-3-phosphate-lyase (glycerone-phosphate-forming) | D-fructofuranose 1,6-bisphosphate(4-) <=> D-glyceraldehyde 3-phosphate + glycerone phosphate | intracellular | 4.1.2.13 | Dacsa_2849 or Dacsa_2850 | -
D-glyceraldehyde-3-phosphate aldose-ketose-isomerase | glycerone phosphate <=> D-glyceraldehyde 3-phosphate | intracellular | 5.3.1.1 | Dacsa_1992 | -
D-glyceraldehyde-3-phosphate:NAD+ oxidoreductase (phosphorylating) | H(+) + NADH(2-) + 3-phosphonato-D-glyceroyl phosphate(4-) <=> D-glyceraldehyde 3-phosphate + NAD(+) + phosphate | intracellular | 1.2.1.12, 1.2.1.13, 1.2.1.59 | Dacsa_1284 | -
D-glyceraldehyde-3-phosphate:NADP+ oxidoreductase (phosphorylating) | H(+) + 3-phosphonato-D-glyceroyl phosphate(4-) + NADPH <=> NADP(+) + D-glyceraldehyde 3-phosphate + phosphate | intracellular | 1.2.1.13, 1.2.1.59 | Dacsa_1284 | -
Sedoheptulose-7-phosphate:D-glyceraldehyde-3-phosphate glycolaldehyde transferase | sedoheptulose 7-phosphate(2-) + D-glyceraldehyde 3-phosphate <=> D-xylulose 5-phosphate(2-) + D-ribose 5-phosphate | intracellular | 2.2.1.1 | Dacsa_1659 | -
D-ribose-5-phosphate aldose-ketose-isomerase | D-ribulose 5-phosphate(2-) <=> D-ribose 5-phosphate | intracellular | 5.3.1.20, 5.3.1.6 | Dacsa_2155 | -
D-Ribulose-5-phosphate 3-epimerase | D-xylulose 5-phosphate(2-) <=> D-ribulose 5-phosphate(2-) | intracellular | 5.1.3.1 | Dacsa_2616 | -
ATP:D-ribulose-5-phosphate 1-phosphotransferase | H(+) + D-ribulose 1,5-bisphosphate(4-) + ADP <=> D-ribulose 5-phosphate(2-) + ATP | intracellular | 2.7.1.19 | Dacsa_0085 or Dacsa_1758 | -
D-Fructose 6-phosphate:D-glyceraldehyde-3-phosphate glycolaldehyde transferase | D-xylulose 5-phosphate(2-) + D-erythrose 4-phosphate(2-) <=> D-glyceraldehyde 3-phosphate + beta-D-fructofuranose 6-phosphate(2-) | intracellular | 2.2.1.1 | Dacsa_1659 | -
D-Fructose-1,6-bisphosphate 1-phosphohydrolase | H2O + D-fructofuranose 1,6-bisphosphate(4-) <=> beta-D-fructofuranose 6-phosphate(2-) + phosphate | intracellular | 3.1.3.11 | Dacsa_1051 or Dacsa_3423 | -
(S)-malate:NAD+ oxidoreductase (decarboxylating) | NAD(+) + (S)-malate <=> NADH(2-) + CO(2) + pyruvate | intracellular | 1.1.1.38, 1.1.1.39, 1.1.1.40, 4.1.1.3 | Dacsa_1162 | -
phosphate:oxaloacetate carboxy-lyase (adding phosphate;phosphoenolpyruvate-forming) | H(+) + oxaloacetate + phosphate <=> CO(2) + H2O + phosphoenolpyruvate | intracellular | 4.1.1.31 | Dacsa_1744 | -
3-phospho-D-glycerate carboxy-lyase (dimerizing; D-ribulose-1,5-bisphosphate-forming) | 2 H(+) + 2 3-phospho-D-glycerate <=> D-ribulose 1,5-bisphosphate(4-) + CO(2) + H2O | intracellular | 4.1.1.39 | Dacsa_1767 or Dacsa_1769 | -
ATP:oxaloacetate carboxy-lyase (transphosphorylating;phosphoenolpyruvate-forming) | CO(2) + ADP + phosphoenolpyruvate <=> ATP + oxaloacetate | intracellular | 4.1.1.49 | Dacsa_1744 | -
L-Aspartate:2-oxoglutarate aminotransferase | oxaloacetate + L-glutamate <=> 2-oxoglutarate + L-aspartate(1-) | intracellular | 2.6.1.1 | Dacsa_1437 | -
L-Alanine:2-oxoglutarate aminotransferase | pyruvate + L-glutamate <=> 2-oxoglutarate + L-alanine zwitterion | intracellular | 2.6.1.2 | Dacsa_1179 or Dacsa_1437 | -
Sedoheptulose 1,7-bisphosphate D-glyceraldehyde-3-phosphate-lyase | D-erythrose 4-phosphate(2-) + glycerone phosphate <=> sedoheptulose 1,7-bisphosphate(4-) | intracellular | 4.1.2.-, 4.1.2.13 | Dacsa_2849 or Dacsa_2850 | -
Sedoheptulose 1,7-bisphosphate 1-phosphohydrolase | sedoheptulose 7-phosphate(2-) + phosphate <=> sedoheptulose 1,7-bisphosphate(4-) + H2O | intracellular | 3.1.3.11, 3.1.3.37 | Dacsa_3423 | -
ATP:3-phospho-D-glycerate 1-phosphotransferase | 3-phosphonato-D-glyceroyl phosphate(4-) + ADP <=> 3-phospho-D-glycerate + ATP | intracellular | 2.7.2.3 | Dacsa_2452 | -

Genes: Dacsa_2849, Dacsa_2850, Dacsa_1992, Dacsa_1051, Dacsa_3423, Dacsa_2452, Dacsa_1284, Dacsa_1659, Dacsa_2155, Dacsa_2616, Dacsa_1437, Dacsa_1744, Dacsa_1162, Dacsa_0085, Dacsa_1758, Dacsa_1767, Dacsa_1769, Dacsa_1179

Subsystem: Carbon fixation in photosynthetic organisms